Carnobacterium_maltaromaticum_A40_bc84_testmultiplegenomes (TheMEMOLab/SalmonMicrobialGenomeAtlas_SMGA): Peptide metabolism
Organism: Carnobacterium maltaromaticum
18 reactions and 3 genes.

1. Hydrolysis of L-alanyl-L-aspartate
   L-alanyl-L-aspartate + H2O <=> L-alanine + L-aspartate  (cytosol)
   Genes: (Carnobacterium_maltaromaticum_A40_bc84__testmultiplegenomes.RAST.CDS.2846 or Carnobacterium_maltaromaticum_A40_bc84__testmultiplegenomes.RAST.CDS.921) or Carnobacterium_maltaromaticum_A40_bc84__testmultiplegenomes.RAST.CDS.2453

2. Hydrolysis of L-alanyl-L-glutamine
   L-alanyl-L-glutamine + H2O <=> L-alanine + L-glutamine  (cytosol)
   Genes: (Carnobacterium_maltaromaticum_A40_bc84__testmultiplegenomes.RAST.CDS.2846 or Carnobacterium_maltaromaticum_A40_bc84__testmultiplegenomes.RAST.CDS.921) or Carnobacterium_maltaromaticum_A40_bc84__testmultiplegenomes.RAST.CDS.2453

3. Hydrolysis of L-alanyl-L-glutamate
   L-alanyl-L-glutamate + H2O <=> L-alanine + L-glutamate  (cytosol)
   Genes: (Carnobacterium_maltaromaticum_A40_bc84__testmultiplegenomes.RAST.CDS.921 or Carnobacterium_maltaromaticum_A40_bc84__testmultiplegenomes.RAST.CDS.2846) or Carnobacterium_maltaromaticum_A40_bc84__testmultiplegenomes.RAST.CDS.2453

4. Hydrolysis of L-alanylglycine
   L-alanylglycine + H2O <=> L-alanine + Glycine  (cytosol)
   Genes: (Carnobacterium_maltaromaticum_A40_bc84__testmultiplegenomes.RAST.CDS.921 or Carnobacterium_maltaromaticum_A40_bc84__testmultiplegenomes.RAST.CDS.2846) or Carnobacterium_maltaromaticum_A40_bc84__testmultiplegenomes.RAST.CDS.2453

5. Hydrolysis of L-alanyl-L-histidine
   L-alanyl-L-histidine + H2O <=> L-alanine + L-histidine  (cytosol)
   Genes: (Carnobacterium_maltaromaticum_A40_bc84__testmultiplegenomes.RAST.CDS.2846 or Carnobacterium_maltaromaticum_A40_bc84__testmultiplegenomes.RAST.CDS.921) or Carnobacterium_maltaromaticum_A40_bc84__testmultiplegenomes.RAST.CDS.2453

6. Hydrolysis of L-alanyl-L-leucine
   L-alanyl-L-leucine + H2O <=> L-alanine + L-leucine  (cytosol)
   Genes: (Carnobacterium_maltaromaticum_A40_bc84__testmultiplegenomes.RAST.CDS.2846 or Carnobacterium_maltaromaticum_A40_bc84__testmultiplegenomes.RAST.CDS.921) or Carnobacterium_maltaromaticum_A40_bc84__testmultiplegenomes.RAST.CDS.2453

7. Hydrolysis of L-alanyl-L-threonine
   L-alanyl-L-threonine + H2O <=> L-alanine + L-threonine  (cytosol)
   Genes: (Carnobacterium_maltaromaticum_A40_bc84__testmultiplegenomes.RAST.CDS.2846 or Carnobacterium_maltaromaticum_A40_bc84__testmultiplegenomes.RAST.CDS.921) or Carnobacterium_maltaromaticum_A40_bc84__testmultiplegenomes.RAST.CDS.2453

8. Hydrolysis of L-methionyl-L-alanine
   H2O + L-methionyl-L-alanine <=> L-alanine + L-methionine  (cytosol)
   Genes: (Carnobacterium_maltaromaticum_A40_bc84__testmultiplegenomes.RAST.CDS.2846 or Carnobacterium_maltaromaticum_A40_bc84__testmultiplegenomes.RAST.CDS.921) or Carnobacterium_maltaromaticum_A40_bc84__testmultiplegenomes.RAST.CDS.2453

9. Hydrolysis of Glycyl-L-methionine
   Glycyl-L-methionine + H2O <=> Glycine + L-methionine  (cytosol)
   Genes: (Carnobacterium_maltaromaticum_A40_bc84__testmultiplegenomes.RAST.CDS.921 or Carnobacterium_maltaromaticum_A40_bc84__testmultiplegenomes.RAST.CDS.2846) or Carnobacterium_maltaromaticum_A40_bc84__testmultiplegenomes.RAST.CDS.2453

10. Hydrolysis of Glycyl-L-asparagine
   Glycyl-L-asparagine + H2O <=> L-asparagine + Glycine  (cytosol)
   Genes: (Carnobacterium_maltaromaticum_A40_bc84__testmultiplegenomes.RAST.CDS.921 or Carnobacterium_maltaromaticum_A40_bc84__testmultiplegenomes.RAST.CDS.2846) or Carnobacterium_maltaromaticum_A40_bc84__testmultiplegenomes.RAST.CDS.2453

11. Hydrolysis of Glycyl-L-aspartate
   Glycyl-L-aspartate + H2O <=> L-aspartate + Glycine  (cytosol)
   Genes: (Carnobacterium_maltaromaticum_A40_bc84__testmultiplegenomes.RAST.CDS.921 or Carnobacterium_maltaromaticum_A40_bc84__testmultiplegenomes.RAST.CDS.2846) or Carnobacterium_maltaromaticum_A40_bc84__testmultiplegenomes.RAST.CDS.2453

12. Hydrolysis of Glycyl-L-glutamine
   Glycyl-L-glutamine + H2O <=> L-glutamine + Glycine  (cytosol)
   Genes: (Carnobacterium_maltaromaticum_A40_bc84__testmultiplegenomes.RAST.CDS.921 or Carnobacterium_maltaromaticum_A40_bc84__testmultiplegenomes.RAST.CDS.2846) or Carnobacterium_maltaromaticum_A40_bc84__testmultiplegenomes.RAST.CDS.2453

13. Hydrolysis of Glycyl-L-glutamate
   Glycyl-L-glutamate + H2O <=> L-glutamate + Glycine  (cytosol)
   Genes: (Carnobacterium_maltaromaticum_A40_bc84__testmultiplegenomes.RAST.CDS.2846 or Carnobacterium_maltaromaticum_A40_bc84__testmultiplegenomes.RAST.CDS.921) or Carnobacterium_maltaromaticum_A40_bc84__testmultiplegenomes.RAST.CDS.2453

14. Hydrolysis of Glycylleucine, EC 3.4.11.2
   Glycylleucine + H2O <=> Glycine + L-leucine  (cytosol)
   Genes: (Carnobacterium_maltaromaticum_A40_bc84__testmultiplegenomes.RAST.CDS.2846 or Carnobacterium_maltaromaticum_A40_bc84__testmultiplegenomes.RAST.CDS.921) or Carnobacterium_maltaromaticum_A40_bc84__testmultiplegenomes.RAST.CDS.2453

15. Hydrolysis of Glycylphenylalanine, EC 3.4.11.2, 3.4.13
   Glycylphenylalanine + H2O <=> Glycine + L-phenylalanine  (cytosol)
   Genes: (Carnobacterium_maltaromaticum_A40_bc84__testmultiplegenomes.RAST.CDS.921 or Carnobacterium_maltaromaticum_A40_bc84__testmultiplegenomes.RAST.CDS.2846) or Carnobacterium_maltaromaticum_A40_bc84__testmultiplegenomes.RAST.CDS.2453

16. Hydrolysis of Prolylglycine, EC 3.4.13.18
   Glycylproline + H2O <=> Glycine + L-proline  (cytosol)
   Genes: (Carnobacterium_maltaromaticum_A40_bc84__testmultiplegenomes.RAST.CDS.2846 or Carnobacterium_maltaromaticum_A40_bc84__testmultiplegenomes.RAST.CDS.921) or Carnobacterium_maltaromaticum_A40_bc84__testmultiplegenomes.RAST.CDS.2453

17. Hydrolysis of Glycyl-L-tyrosine
   Glycyl-L-tyrosine + H2O <=> Glycine + L-tyrosine  (cytosol)
   Genes: (Carnobacterium_maltaromaticum_A40_bc84__testmultiplegenomes.RAST.CDS.2846 or Carnobacterium_maltaromaticum_A40_bc84__testmultiplegenomes.RAST.CDS.921) or Carnobacterium_maltaromaticum_A40_bc84__testmultiplegenomes.RAST.CDS.2453

18. Gly-Cys aminopeptidase
   Gly-Cys + H2O => L-cysteine + Glycine  (cytosol)
   Genes: (Carnobacterium_maltaromaticum_A40_bc84__testmultiplegenomes.RAST.CDS.2846 or Carnobacterium_maltaromaticum_A40_bc84__testmultiplegenomes.RAST.CDS.921) or Carnobacterium_maltaromaticum_A40_bc84__testmultiplegenomes.RAST.CDS.2453